One subsystem of RECON4_modified (SysBioChalmers/EnzymeConstrained_humanModels), a genome-scale metabolic model of an organism or community that the file does not name: 45 reactions and 43 genes.

1. HMR_7200, EC 2.4.2.26
   L-serine + UDP-xylose => UDP + Xyl-L-Ser  (endoplasmic reticulum)
   Genes: XYLT2 or XYLT1

2. HMR_7202, EC 2.4.1.133
   UDP-galactose + Xyl-L-Ser => Gal-Xyl-L-Ser + UDP  (Golgi apparatus)
   Genes: B4GALT7

3. HMR_7203, EC 2.4.1.134
   Gal-Xyl-L-Ser + UDP-galactose => Gal2-Xyl-L-Ser + UDP  (Golgi apparatus)
   Genes: B3GALT6

4. HMR_7205, EC 2.4.1.135
   Gal2-Xyl-L-Ser + UDP-glucuronate => 3-beta-D-glucuronosyl-3-beta-D-galactosyl-4-beta-D-galactosyl-O-beta-D-xylosylprotein + UDP  (Golgi apparatus)
   Genes: B3GAT1 or B3GAT2 or B3GAT3

5. HMR_7206, EC 2.4.1.174
   3-beta-D-glucuronosyl-3-beta-D-galactosyl-4-beta-D-galactosyl-O-beta-D-xylosylprotein + UDP-N-acetyl-D-galactosamine => chondroitin sulfate precursor (GalNAc-GlcA-(Gal)2-Xyl-L-Ser (protein)) + UDP  (Golgi apparatus)
   Genes: CSGALNACT1 or CSGALNACT2

6. HMR_7491, EC 2.8.2.5, 2.8.2.35
   chondroitin sulfate precursor (GalNAc-GlcA-(Gal)2-Xyl-L-Ser (protein)) + 2 PAPS => chondroitin sulfate A (GalNAc4S-GlcA), B (IdoA2S-GalNAc4S), and E (GalNAc4,6diS-GlcA), precursor 1 + 2 PAP  (Golgi apparatus)
   Genes: CHST12 or CHST14 or CHST11 or CHST13

7. HMR_7492, EC 2.8.2.17
   chondroitin sulfate A (GalNAc4S-GlcA), B (IdoA2S-GalNAc4S), and E (GalNAc4,6diS-GlcA), precursor 1 + 2 PAPS => chondroitin sulfate E (GalNAc4,6diS-GlcA), precursor 2 + 2 PAP  (Golgi apparatus)
   Genes: CHST7

8. HMR_7493, EC 2.4.1.175, 2.4.1.226
   chondroitin sulfate E (GalNAc4,6diS-GlcA), precursor 2 + UDP-glucuronate => chondroitin sulfate E (GalNAc4,6diS-GlcA), precursor 3 + UDP  (Golgi apparatus)
   Genes: CHPF2 or CHPF or CHSY1 or CHSY3

9. HMR_7494, EC 2.4.1.226
   chondroitin sulfate E (GalNAc4,6diS-GlcA), precursor 3 + UDP-N-acetylglucosamine => chondroitin sulfate E (GalNAc4,6diS-GlcA), precursor 4 + UDP  (Golgi apparatus)
   Genes: CHPF or CHSY1 or CSGALNACT1 or CSGALNACT2 or CHSY3

10. HMR_7551
   chondroitin sulfate E (GalNAc4,6diS-GlcA), precursor 4 + PAPS => chondroitin sulfate E (GalNAc4,6diS-GlcA), precursor 5a + PAP  (Golgi apparatus)
   Genes: CHST12 or CHST14 or CHST11 or CHST13

11. HMR_7553, EC 2.8.2.17
   chondroitin sulfate E (GalNAc4,6diS-GlcA), precursor 5a + PAPS => chondroitin sulfate E (GalNAc4,6diS-GlcA) proteoglycan + PAP  (Golgi apparatus)
   Genes: CHST7

12. HMR_7552, EC 2.8.2.17, 2.8.2.33
   chondroitin sulfate E (GalNAc4,6diS-GlcA), precursor 4 + PAPS => chondroitin sulfate E (GalNAc4,6diS-GlcA), precursor 5b + PAP  (Golgi apparatus)
   Genes: CHST3 or CHST7 or CHST15

13. HMR_7554
   chondroitin sulfate E (GalNAc4,6diS-GlcA), precursor 5b + PAPS => chondroitin sulfate E (GalNAc4,6diS-GlcA) proteoglycan + PAP  (Golgi apparatus)

14. HMR_7495, EC 2.4.1.175, 2.4.1.226
   chondroitin sulfate A (GalNAc4S-GlcA), B (IdoA2S-GalNAc4S), and E (GalNAc4,6diS-GlcA), precursor 1 + UDP-glucuronate => chondroitin sulfate A (GalNAc4S-GlcA) and B (IdoA2S-GalNAc4S), precursor 2 + UDP  (Golgi apparatus)
   Genes: CHPF2 or CHPF or CHSY1 or CHSY3

15. HMR_7496, EC 2.4.1.226
   chondroitin sulfate A (GalNAc4S-GlcA) and B (IdoA2S-GalNAc4S), precursor 2 + UDP-N-acetylglucosamine => chondroitin sulfate A (GalNAc4S-GlcA) and B (IdoA2S-GalNAc4S), precursor 3 + UDP  (Golgi apparatus)
   Genes: CHPF or CHSY1 or CSGALNACT1 or CSGALNACT2 or CHSY3

16. HMR_7497
   chondroitin sulfate A (GalNAc4S-GlcA) and B (IdoA2S-GalNAc4S), precursor 3 => chondroitin sulfate B (IdoA2S-GalNAc4S), precursor 4  (Golgi apparatus)

17. HMR_7509, EC 2.8.2.5, 2.8.2.35
   chondroitin sulfate B (IdoA2S-GalNAc4S), precursor 4 + PAPS => chondroitin sulfate B (IdoA2S-GalNAc4s), precursor 5 + PAP  (Golgi apparatus)
   Genes: CHST12 or CHST14 or CHST11 or CHST13

18. HMR_7510, EC 5.1.3.19, 2.8.2.-
   chondroitin sulfate B (IdoA2S-GalNAc4s), precursor 5 + PAPS => chondroitin sulfate B - dermatan sulfate (IdoA2S-GalNAc4S) proteoglycan + PAP  (Golgi apparatus)
   Genes: DSE or UST

19. HMR_7498
   chondroitin sulfate A (GalNAc4S-GlcA) and B (IdoA2S-GalNAc4S), precursor 3 + PAPS => chondroitin sulfate A (GalNAc4S-GlcA) proteoglycan + PAP  (Golgi apparatus)
   Genes: CHST12 or CHST14 or CHST11 or CHST13

20. HMR_7519, EC 2.8.2.17, 2.8.2.33
   chondroitin sulfate precursor (GalNAc-GlcA-(Gal)2-Xyl-L-Ser (protein)) + 2 PAPS => chondroitin sulfate C (GalNAc6S-GlcA) and D (GlcNAc6S-GlcA2S), precursor 1 + 2 PAP  (Golgi apparatus)
   Genes: CHST3 or CHST7 or CHST15

21. HMR_7490
   chondroitin sulfate C (GalNAc6S-GlcA) and D (GlcNAc6S-GlcA2S), precursor 1 + 2 PAPS => chondroitin sulfate E (GalNAc4,6diS-GlcA), precursor 2 + 2 PAP  (Golgi apparatus)

22. HMR_7520, EC 2.4.1.175, 2.4.1.226
   chondroitin sulfate C (GalNAc6S-GlcA) and D (GlcNAc6S-GlcA2S), precursor 1 + UDP-glucuronate => chondroitin sulfate C (GalNAc6S-GlcA), precursor 2 + UDP  (Golgi apparatus)
   Genes: CHPF2 or CHPF or CHSY1 or CHSY3

23. HMR_7521, EC 2.4.1.226
   chondroitin sulfate C (GalNAc6S-GlcA), precursor 2 + UDP-N-acetylglucosamine => chondroitin sulfate C (GalNAc6S-GlcA), precursor 3 + UDP  (Golgi apparatus)
   Genes: CHPF or CHSY1 or CSGALNACT1 or CSGALNACT2 or CHSY3

24. HMR_7522, EC 2.8.2.17, 2.8.2.33
   chondroitin sulfate C (GalNAc6S-GlcA), precursor 3 + PAPS => chondroitin sulfate C (GalNAc6S-GlcA) proteoglycan + PAP  (Golgi apparatus)
   Genes: CHST3 or CHST7 or CHST15

25. HMR_7534, EC 2.8.2.-
   chondroitin sulfate C (GalNAc6S-GlcA) and D (GlcNAc6S-GlcA2S), precursor 1 + PAPS => chondroitin sulfate D (GlcNAc6S-GlcA2S) precursor 2 + PAP  (Golgi apparatus)
   Genes: UST

26. HMR_7535, EC 2.4.1.175, 2.4.1.226
   chondroitin sulfate D (GlcNAc6S-GlcA2S) precursor 2 + UDP-glucuronate => chondroitin sulfate D (GlcNAc6S-GlcA2S), precursor 3 + UDP  (Golgi apparatus)
   Genes: CHPF2 or CHPF or CHSY1 or CHSY3

27. HMR_7536, EC 2.4.1.226
   chondroitin sulfate D (GlcNAc6S-GlcA2S), precursor 3 + UDP-N-acetylglucosamine => chondroitin sulfate D (GlcNAc6S-GlcA2S), precursor 4 + UDP  (Golgi apparatus)
   Genes: CHPF or CHSY1 or CSGALNACT1 or CSGALNACT2 or CHSY3

28. HMR_7537, EC 2.8.2.17, 2.8.2.33
   chondroitin sulfate D (GlcNAc6S-GlcA2S), precursor 4 + PAPS => chondroitin sulfate D (GlcNAc6S-GlcA2S), precursor 5 + PAP  (Golgi apparatus)
   Genes: CHST3 or CHST7 or CHST15

29. HMR_7538, EC 2.8.2.-
   chondroitin sulfate D (GlcNAc6S-GlcA2S), precursor 5 + PAPS => chondroitin sulfate D (GlcNAc6S-GlcA2S) proteoglycan + PAP  (Golgi apparatus)
   Genes: UST

30. HMR_7207, EC 2.4.1.223
   3-beta-D-glucuronosyl-3-beta-D-galactosyl-4-beta-D-galactosyl-O-beta-D-xylosylprotein + UDP-N-acetylglucosamine => heparan sulfate, precursor 1 + UDP  (Golgi apparatus)
   Genes: EXTL3 or EXTL2

31. HMR_7208, EC 2.4.1.224, 2.4.1.225
   heparan sulfate, precursor 1 + UDP-glucuronate => heparan sulfate, precursor 2 + UDP  (Golgi apparatus)
   Genes: EXT2 or EXT1

32. HMR_7209, EC 2.4.1.223, 2.4.1.224, 2.4.1.225
   heparan sulfate, precursor 2 + UDP-N-acetylglucosamine => heparan sulfate, precursor 3 + UDP  (Golgi apparatus)
   Genes: EXTL3 or EXT2 or EXTL1 or EXT1

33. HMR_7210, EC 2.4.1.224, 2.4.1.225
   heparan sulfate, precursor 3 + UDP-glucuronate => heparan sulfate, precursor 4 + UDP  (Golgi apparatus)
   Genes: EXT2 or EXT1

34. HMR_7211, EC 2.4.1.223, 2.4.1.224, 2.4.1.225
   heparan sulfate, precursor 4 + UDP-N-acetylglucosamine => heparan sulfate, precursor 5 + UDP  (Golgi apparatus)
   Genes: EXTL3 or EXT2 or EXTL1 or EXT1

35. HMR_7212, EC 2.4.1.224, 2.4.1.225
   heparan sulfate, precursor 5 + UDP-glucuronate => heparan sulfate, precursor 6 + UDP  (Golgi apparatus)
   Genes: EXT2 or EXT1

36. HMR_7213, EC 2.4.1.223, 2.4.1.224, 2.4.1.225
   heparan sulfate, precursor 6 + UDP-N-acetylglucosamine => heparan sulfate, precursor 7 + UDP  (Golgi apparatus)
   Genes: EXTL3 or EXT2 or EXTL1 or EXT1

37. HMR_7214, EC 2.4.1.224, 2.4.1.225
   heparan sulfate, precursor 7 + UDP-glucuronate => heparan sulfate, precursor 8 + UDP  (Golgi apparatus)
   Genes: EXT2 or EXT1

38. HMR_7215, EC 2.4.1.223, 2.4.1.224, 2.4.1.225
   heparan sulfate, precursor 8 + UDP-N-acetylglucosamine => heparan sulfate, precursor 9 + UDP  (Golgi apparatus)
   Genes: EXTL3 or EXT2 or EXTL1 or EXT1

39. HMR_7216, EC 2.8.2.8
   4 H2O + heparan sulfate, precursor 9 + 4 PAPS => 4 acetate + heparan sulfate, precursor 10 + 4 PAP  (Golgi apparatus)
   Genes: NDST1 or NDST4 or NDST3 or NDST2

40. HMR_7217, EC 5.1.3.17
   heparan sulfate, precursor 10 => heparan sulfate, precursor 11  (Golgi apparatus)
   Genes: GLCE

41. HMR_7218, EC 2.8.2.-
   heparan sulfate, precursor 11 + 2 PAPS => heparan sulfate, precursor 12 + 2 PAP  (Golgi apparatus)
   Genes: HS2ST1

42. HMR_7219, EC 2.8.2.-
   heparan sulfate, precursor 12 + 3 PAPS => heparan sulfate, precursor 13 + 3 PAP  (Golgi apparatus)
   Genes: HS6ST1 or HS6ST2 or HS6ST3

43. HMR_7220, EC 2.8.2.23
   heparan sulfate, precursor 13 + PAPS => heparan sulfate, precursor 14 + PAP  (Golgi apparatus)
   Genes: HS3ST1 or HS3ST4 or HS3ST5

44. HMR_7221, EC 2.8.2.23, 2.8.2.29
   heparan sulfate, precursor 14 + PAPS => heparan sulfate, precursor 15 + PAP  (Golgi apparatus)
   Genes: HS3ST2 or HS3ST4 or HS3ST5

45. HMR_7222, EC 2.8.2.23, 2.8.2.30
   heparan sulfate, precursor 15 + PAPS => heparan sulfate proteoglycan + PAP  (Golgi apparatus)
   Genes: HS3ST1 or HS3ST3B1 or HS3ST3A1 or HS3ST6 or HS3ST4 or HS3ST5

Subsystem: Chondroitin / heparan sulfate biosynthesis